Generated by homology with MetaCyc database (JunGeng/Microbiota-D3): UDP-N-acetylmuramoyl-pentapeptide biosynthesis I (meso-diaminopimelate containing)
Organism: Clostridiales bacterium
6 reactions and 8 genes.

1. D-alanine-D-alanine ligase;D-alaninemdashD-alanine ligase;D-alanine--D-alanine ligase;D-alanine:D-alanine ligase (DALADALALIG-RXN), EC 6.3.2.4
   ATP + 2 D-alanine -> ADP + D-alanyl-D-alanine + H+ + phosphate  (system)
   Genes: WP_008719830.1

2. UDP-N-acetylglucosamine 1-carboxyvinyltransferase;UDP-N-acetylglucosamine enolpyruvyl transferase (UDPNACETYLGLUCOSAMENOLPYRTRANS-RXN), EC 2.5.1.7
   phosphoenolpyruvate + UDP-N-acetyl-alpha-D-glucosamine -> phosphate + UDP-N-acetyl-alpha-D-glucosamine-enolpyruvate  (system)
   Genes: WP_008723125.1 or WP_040382310.1

3. UDP-N-acetylenolpyruvylglucosamine reductase;UDP-N-acetylenolpyruvoylglucosamine reductase (UDPNACETYLMURAMATEDEHYDROG-RXN), EC 1.3.1.98
   NADPH + H+ + UDP-N-acetyl-alpha-D-glucosamine-enolpyruvate -> NADP+ + UDP-N-acetyl-alpha-D-muramate  (system)
   Genes: WP_008716582.1

4. UDP-N-acetylmuramatemdashL-alanine ligase;UDP-N-acetylmuramate--L-alanine ligase;UDP-N-acetylmuramoyl--L-alanine ligase (UDP-NACMUR-ALA-LIG-RXN), EC 6.3.2.8
   ATP + L-alanine + UDP-N-acetyl-alpha-D-muramate -> ADP + UDP-N-acetyl-alpha-D-muramoyl-L-alanine + H+ + phosphate  (system)
   Genes: WP_025485682.1

5. UDP-N-acetylmuramoylalanine--D-glutamate ligase;UDP-N-acetylmuramoyl-L-alaninemdashD-glutamate ligase (UDP-NACMURALA-GLU-LIG-RXN), EC 6.3.2.9
   ATP + UDP-N-acetyl-alpha-D-muramoyl-L-alanine + D-glutamate -> ADP + H+ + phosphate + UDP-N-acetyl-alpha-D-muramoyl-L-alanyl-D-glutamate  (system)
   Genes: WP_008724823.1 or WP_050927404.1

6. UDP-N-acetylmuramoyl-L-alanyl-D-glutamatemdash2,6-diaminopimelate ligase;UDP-N-acetylmuramoyl-L-alanyl-D-glutamate--2,6-diaminopimelate ligase (UDP-NACMURALGLDAPLIG-RXN), EC 6.3.2.13
   ATP + meso-diaminopimelate + UDP-N-acetyl-alpha-D-muramoyl-L-alanyl-D-glutamate -> ADP + H+ + phosphate + UDP-N-acetyl-alpha-D-muramoyl-L-alanyl-gamma-D-glutamyl-meso-2,6-diaminopimelate  (system)
   Genes: WP_008716461.1

Genes: WP_008719830.1, WP_008716582.1, WP_008723125.1, WP_040382310.1, WP_008716461.1, WP_008724823.1, WP_050927404.1, WP_025485682.1